One subsystem of . (ModelSEED/MicrobiomeNotebooks), a genome-scale metabolic model of an organism or community that the file does not name: 77 reactions and 101 genes.
The model file names no subsystems; reactions are grouped by the subsystem or pathway that their identifiers have in BiGG, VMH, KEGG or MetaCyc, so a group may be only a fragment of its pathway.

1. L-methionine R-oxide transport via ABC system
   H2O [cytosol] + ATP [cytosol] + L-methionine R-oxide [extracellular] => ADP [cytosol] + Phosphate [cytosol] + H+ [cytosol] + L-methionine R-oxide [cytosol]
   Genes: DDCNLE_08785 and DDCNLE_08800

2. Lead (Pb+2) ABC transporter
   H2O [cytosol] + ATP [cytosol] + Pb [cytosol] => ADP [cytosol] + Phosphate [cytosol] + H+ [cytosol] + Pb [extracellular]
   Genes: DDCNLE_03600 or DDCNLE_05090 or DDCNLE_05455 or DDCNLE_11100 or DDCNLE_13870

3. phosphate ABC transporter permease protein
   PPi [cytosol] + H+ [cytosol] => PPi [extracellular] + H+ [extracellular]
   Genes: DDCNLE_00130

4. salicin transport via PEP:Pyr PTS
   Phosphoenolpyruvate [cytosol] + Salicin [extracellular] <=> Pyruvate [cytosol] + Salicin-6P [cytosol]
   Genes: DDCNLE_03690 or DDCNLE_07575

5. D-glucosamine transport via PEP:Pyr PTS
   Phosphoenolpyruvate [cytosol] + GLUM [extracellular] <=> Pyruvate [cytosol] + D-Glucosamine phosphate [cytosol]
   Genes: DDCNLE_03690 or DDCNLE_07575

6. D-fructose transport via PEP:Pyr PTS
   Phosphoenolpyruvate [cytosol] + D-Fructose [extracellular] <=> Pyruvate [cytosol] + D-fructose-1-phosphate [cytosol]
   Genes: DDCNLE_10155 and (DDCNLE_03690 or DDCNLE_07575) and DDCNLE_10155 and DDCNLE_10155

7. mannitol transport via PEP:Pyr PTS
   Phosphoenolpyruvate [cytosol] + D-Mannitol [extracellular] <=> Pyruvate [cytosol] + D-mannitol-1-phosphate [cytosol]
   Genes: (DDCNLE_03690 or DDCNLE_07575) and DDCNLE_14020 and DDCNLE_14010 and DDCNLE_14020 and DDCNLE_14010

8. maltose transport via PEP:Pyr PTS
   Phosphoenolpyruvate [cytosol] + Maltose [extracellular] <=> Pyruvate [cytosol] + maltose-6-phosphate [cytosol]
   Genes: DDCNLE_03690 or DDCNLE_07575

9. sucrose transport via PEP:Pyr PTS
   Phosphoenolpyruvate [cytosol] + Sucrose [extracellular] <=> Pyruvate [cytosol] + 6-Phosphosucrose [cytosol]
   Genes: DDCNLE_04250 and (DDCNLE_03690 or DDCNLE_07575) and DDCNLE_04250

10. Galactitol transport via PEP:Pyr PTS
   Phosphoenolpyruvate [cytosol] + Dulcose [extracellular] <=> Pyruvate [cytosol] + Galactitol 1-phosphate [cytosol]
   Genes: DDCNLE_03690 or DDCNLE_07575

11. N-Acetyl-D-glucosamine transport via PEP:Pyr PTS
   Phosphoenolpyruvate [cytosol] + N-Acetyl-D-glucosamine [extracellular] <=> Pyruvate [cytosol] + N-Acetyl-D-glucosamine 6-phosphate [cytosol]
   Genes: DDCNLE_03690 or DDCNLE_07575

12. arbutin transport via PEP:Pyr PTS
   Phosphoenolpyruvate [cytosol] + Ursin [extracellular] <=> Pyruvate [cytosol] + Arbutin-6P [cytosol]
   Genes: DDCNLE_03690 or DDCNLE_07575

13. D-mannose transport via PEP:Pyr PTS
   Phosphoenolpyruvate [cytosol] + D-Mannose [extracellular] <=> Pyruvate [cytosol] + D-mannose-6-phosphate [cytosol]
   Genes: DDCNLE_04205 and (DDCNLE_03690 or DDCNLE_07575) and DDCNLE_04195 and DDCNLE_04200 and DDCNLE_04205 and DDCNLE_04190 and DDCNLE_04190 and DDCNLE_04195 and DDCNLE_04200

14. trehalose transport via PEP:Pyr PTS
   Phosphoenolpyruvate [cytosol] + TRHL [extracellular] <=> Pyruvate [cytosol] + Trehalose 6-phosphate [cytosol]
   Genes: DDCNLE_03690 or DDCNLE_07575

15. cellobiose transport via PEP:Pyr PTS
   Phosphoenolpyruvate [cytosol] + CELB [extracellular] <=> Pyruvate [cytosol] + cellobiose 6-phoshate [cytosol]
   Genes: DDCNLE_04320 and DDCNLE_04320 and DDCNLE_04325 and DDCNLE_04330

16. pyruvate reversible transport via proton symport
   Pyruvate [extracellular] + H+ [extracellular] <=> Pyruvate [cytosol] + H+ [cytosol]

17. calcium efflux  via ABC system, EC 3.6.3.-, 3.6.3.8, 7.2.2.h
   H2O [cytosol] + ATP [cytosol] + Ca2+ [cytosol] => ADP [cytosol] + Phosphate [cytosol] + Ca2+ [extracellular] + H+ [cytosol]
   Genes: DDCNLE_04005 or DDCNLE_09785

18. Cadmium-translocating P-type ATPase, EC 3.6.3.3, 3.6.3.46, 3.A.3.-.-
   H2O [cytosol] + ATP [cytosol] + Cd2+ [cytosol] => ADP [cytosol] + Phosphate [cytosol] + H+ [cytosol] + Cd2+ [extracellular]
   Genes: DDCNLE_03600 or DDCNLE_05090 or DDCNLE_05455 or DDCNLE_11100 or DDCNLE_13870

19. ATP phosphohydrolase (glycerol-3-phosphate-importing), EC 3.6.3.20, 7.6.2.j
   H2O [cytosol] + ATP [cytosol] + Glycerol-3-phosphate [extracellular] => ADP [cytosol] + Phosphate [cytosol] + H+ [cytosol] + Glycerol-3-phosphate [cytosol]
   Genes: DDCNLE_04660 and DDCNLE_04665 and (DDCNLE_04670 or DDCNLE_12185)

20. Urea-ABC transport
   H2O [cytosol] + ATP [cytosol] + Urea [extracellular] => ADP [cytosol] + Phosphate [cytosol] + H+ [cytosol] + Urea [cytosol]
   Genes: DDCNLE_11875 and DDCNLE_11885 and DDCNLE_11870 and DDCNLE_11880 and DDCNLE_11890

21. Ammonia transport via diffusion
   NH3 [extracellular] <=> NH3 [cytosol]
   Genes: DDCNLE_10905 or DDCNLE_11200 or DDCNLE_11200

22. potassium irreversible transport via proton symporter, EC 2.A.37.-.-
   H+ [extracellular] + K+ [extracellular] <=> H+ [cytosol] + K+ [cytosol]
   Genes: DDCNLE_06980

23. phosphate-transporting ATPase, EC 3.6.3.27, 3.A.1.7.-, 7.3.2.1
   H2O [cytosol] + ATP [cytosol] + Phosphate [extracellular] => ADP [cytosol] + 2 Phosphate [cytosol] + H+ [cytosol]
   Genes: (DDCNLE_01250 and DDCNLE_01245 and DDCNLE_01240 and DDCNLE_01255) or DDCNLE_00895 or DDCNLE_01340 or DDCNLE_01690 or DDCNLE_02130 or DDCNLE_02720 or DDCNLE_02890 or DDCNLE_03030 or DDCNLE_03070 or DDCNLE_04455 or DDCNLE_05140 or DDCNLE_05815 or DDCNLE_06530 or DDCNLE_07400 or DDCNLE_12235 or DDCNLE_13570

24. nonpolar-amino-acid-transporting ATPase, EC 3.6.3.22
   H2O [cytosol] + ATP [cytosol] + L-Methionine [extracellular] => ADP [cytosol] + Phosphate [cytosol] + L-Methionine [cytosol] + H+ [cytosol]
   Genes: DDCNLE_08785 and DDCNLE_08790 and DDCNLE_08800

25. zinc transport via ABC system, EC 3.A.1.15.-, 7.2.2.s
   H2O [cytosol] + ATP [cytosol] + Zn2+ [extracellular] => ADP [cytosol] + Phosphate [cytosol] + Zn2+ [cytosol] + H+ [cytosol]
   Genes: DDCNLE_08735 and DDCNLE_07315 and DDCNLE_08730

26. Zn2+:proton symport
   Zn2+ [extracellular] + H+ [extracellular] <=> Zn2+ [cytosol] + H+ [cytosol]
   Genes: DDCNLE_11650 and DDCNLE_11650

27. spermidine transport via ABC system, EC 3.6.3.31
   H2O [cytosol] + ATP [cytosol] + Spermidine [extracellular] => ADP [cytosol] + Phosphate [cytosol] + H+ [cytosol] + Spermidine [cytosol]
   Genes: DDCNLE_03005 and (DDCNLE_02995 or DDCNLE_11325) and DDCNLE_03005 and DDCNLE_03000

28. D-xylose transport in via proton symport
   H+ [extracellular] + Xylose [extracellular] <=> H+ [cytosol] + Xylose [cytosol]
   Genes: DDCNLE_08300

29. D-methionine transport via ABC system, EC 7.4.2.j
   H2O [cytosol] + ATP [cytosol] + D-Methionine [extracellular] => ADP [cytosol] + Phosphate [cytosol] + H+ [cytosol] + D-Methionine [cytosol]
   Genes: DDCNLE_08785 and DDCNLE_08800

30. L-alanine transport in via proton symport
   L-Alanine [extracellular] + H+ [extracellular] <=> L-Alanine [cytosol] + H+ [cytosol]
   Genes: DDCNLE_02385

31. Alanine-Sodium symporter
   L-Alanine [extracellular] + Na+ [extracellular] <=> L-Alanine [cytosol] + Na+ [cytosol]
   Genes: DDCNLE_02385

32. putrescine transport via ABC system, EC 3.6.3.31
   H2O [cytosol] + ATP [cytosol] + Putrescine [extracellular] => ADP [cytosol] + Phosphate [cytosol] + H+ [cytosol] + Putrescine [cytosol]
   Genes: DDCNLE_03005 and (DDCNLE_02995 or DDCNLE_11325) and DDCNLE_03005 and DDCNLE_03000

33. riboflavin transport in via proton symport
   H+ [extracellular] + Riboflavin [extracellular] <=> H+ [cytosol] + Riboflavin [cytosol]
   Genes: DDCNLE_00220

34. ATP phosphohydrolase (disaccharide-importing), EC 3.6.3.18
   H2O [cytosol] + ATP [cytosol] + Amylotriose [extracellular] => ADP [cytosol] + Phosphate [cytosol] + H+ [cytosol] + Amylotriose [cytosol]
   Genes: DDCNLE_12200

35. D-alanine transport via proton symport, EC 2.A.3.1.-
   H+ [extracellular] + D-Alanine [extracellular] <=> H+ [cytosol] + D-Alanine [cytosol]
   Genes: DDCNLE_02385

36. Maltose-ABC transport, EC 3.6.3.18, 3.6.3.19, 3.A.1.1.-
   H2O [cytosol] + ATP [cytosol] + Maltose [extracellular] => ADP [cytosol] + Phosphate [cytosol] + H+ [cytosol] + Maltose [cytosol]
   Genes: DDCNLE_12200 or ((DDCNLE_02880 or DDCNLE_03855 or DDCNLE_04615 or DDCNLE_12195) and (DDCNLE_02885 or DDCNLE_03860 or DDCNLE_04620))

37. Inorganic phosphate transporter, EC 2.A.20.-.-
   Phosphate [cytosol] + H+ [cytosol] => Phosphate [extracellular] + H+ [extracellular]
   Genes: DDCNLE_00130

38. Proton sodium antiport
   H+ [cytosol] + Na+ [extracellular] <=> H+ [extracellular] + Na+ [cytosol]
   Genes: DDCNLE_11510

39. manganese transport in via proton symport, EC 2.A.55.-.-
   Mn2+ [extracellular] + H+ [extracellular] => Mn2+ [cytosol] + H+ [cytosol]
   Genes: DDCNLE_02370 or DDCNLE_06800 or DDCNLE_13765

40. L-methionine S-oxide transport via ABC system
   H2O [cytosol] + ATP [cytosol] + L-Methionine S-oxide [extracellular] => ADP [cytosol] + Phosphate [cytosol] + H+ [cytosol] + L-Methionine S-oxide [cytosol]
   Genes: DDCNLE_08785 and DDCNLE_08800

41. D-glucose transport via PEP:Pyr PTS
   D-Glucose [extracellular] + Phosphoenolpyruvate [cytosol] => Pyruvate [cytosol] + D-glucose-6-phosphate [cytosol]
   Genes: (DDCNLE_02910 or DDCNLE_03060 or DDCNLE_03685 or DDCNLE_07580 or DDCNLE_14030) and (DDCNLE_03690 or DDCNLE_07575) and DDCNLE_03700

42. Biotin ABC transporter
   H2O [cytosol] + ATP [cytosol] + BIOT [extracellular] => ADP [cytosol] + Phosphate [cytosol] + H+ [cytosol] + BIOT [cytosol]
   Genes: DDCNLE_03360 or DDCNLE_07050

43. Vitamin ABC transport
   H2O [cytosol] + ATP [cytosol] + Vitamin B12 [extracellular] => ADP [cytosol] + Phosphate [cytosol] + H+ [cytosol] + Vitamin B12 [cytosol]
   Genes: DDCNLE_04355 or DDCNLE_05075 or DDCNLE_05110 or DDCNLE_05135 or DDCNLE_11740

44. Potassium uptake, EC 1.A.1.-.-
   K+ [cytosol] => K+ [extracellular]
   Genes: DDCNLE_06725

45. ATP phosphohydrolase (disaccharide-importing), EC 3.6.3.18
   H2O [cytosol] + ATP [cytosol] + Chitobiose [extracellular] => ADP [cytosol] + Phosphate [cytosol] + H+ [cytosol] + Chitobiose [cytosol]
   Genes: DDCNLE_01045

46. Adenosylcobalamin transport via ABC system (periplasm), EC 3.6.3.33
   H2O [cytosol] + ATP [cytosol] + Calomide [extracellular] => ADP [cytosol] + Phosphate [cytosol] + H+ [cytosol] + Calomide [cytosol]
   Genes: DDCNLE_04355 or DDCNLE_05075 or DDCNLE_05110 or DDCNLE_05135 or DDCNLE_11740

47. Fructose transport via PEP:Pyr PTS (f6p generating) (periplasm)
   Phosphoenolpyruvate [cytosol] + D-Fructose [extracellular] => Pyruvate [cytosol] + D-fructose-6-phosphate [cytosol]
   Genes: DDCNLE_04205 and DDCNLE_04195 and DDCNLE_04200 and DDCNLE_04205 and DDCNLE_04190 and DDCNLE_04190 and DDCNLE_04195 and DDCNLE_04200

48. D-sorbitol transport via PEP:Pyr PTS (periplasm)
   Phosphoenolpyruvate [cytosol] + Sorbitol [extracellular] => Pyruvate [cytosol] + D-mannitol-1-phosphate [cytosol]
   Genes: DDCNLE_03040 and DDCNLE_03040 and (DDCNLE_03045 or DDCNLE_03050) and (DDCNLE_03045 or DDCNLE_03050)

49. K(+)-importing ATPase, EC 3.6.3.10, 3.6.3.12, 7.2.2.d
   H2O [cytosol] + ATP [cytosol] + K+ [extracellular] => ADP [cytosol] + Phosphate [cytosol] + H+ [cytosol] + K+ [cytosol]
   Genes: DDCNLE_08930 and DDCNLE_08940 and DDCNLE_08935

50. Cob(1)alamin transport via ABC system (periplasm), EC 3.6.3.33
   H2O [cytosol] + ATP [cytosol] + Cbl [extracellular] => ADP [cytosol] + Phosphate [cytosol] + H+ [cytosol] + Cbl [cytosol]
   Genes: DDCNLE_04355 or DDCNLE_05075 or DDCNLE_05110 or DDCNLE_05135 or DDCNLE_11740

51. maltohexaose transport via ABC system (periplasm)
   H2O [cytosol] + ATP [cytosol] + Maltohexaose [extracellular] => ADP [cytosol] + Phosphate [cytosol] + H+ [cytosol] + Maltohexaose [cytosol]
   Genes: DDCNLE_12200

52. chloride (Cl-1) transport via diffusion (extracellular to periplasm)
   Cl- [extracellular] <=> Cl- [cytosol]
   Genes: DDCNLE_02235

53. Mercury (Hg+2) ABC transporter (periplasm)
   H2O [cytosol] + ATP [cytosol] + Hg2+ [cytosol] => ADP [cytosol] + Phosphate [cytosol] + H+ [cytosol] + Hg2+ [extracellular]
   Genes: DDCNLE_03600 or DDCNLE_05090 or DDCNLE_05455 or DDCNLE_11100 or DDCNLE_13870

54. H2Ot5
   H2O [extracellular] <=> H2O [cytosol]

55. Tetrathionate transport in via proton symport
   H+ [extracellular] + Tetrathionate [extracellular] <=> H+ [cytosol] + Tetrathionate [cytosol]

56. Nitrogen exchange, diffusion
   N2 [extracellular] => N2 [cytosol]

57. acetate reversible transport via proton symport, EC 2.A.1.13.-
   Acetate [extracellular] + H+ [extracellular] <=> Acetate [cytosol] + H+ [cytosol]

58. formate transport in via proton symport
   Formate [extracellular] + H+ [extracellular] <=> Formate [cytosol] + H+ [cytosol]

59. ATP phosphohydrolase (ferric-ion-transporting), EC 3.6.3.30, 7.2.2.e
   H2O [cytosol] + ATP [cytosol] + fe3 [extracellular] => ADP [cytosol] + Phosphate [cytosol] + H+ [cytosol] + fe3 [cytosol]

60. O2 transport via diffusion
   O2 [extracellular] => O2 [cytosol]

61. Methanol diffusion
   Methanol [extracellular] <=> Methanol [cytosol]

62. CO2 transporter via diffusion
   CO2 [extracellular] <=> CO2 [cytosol]

63. ethanol transport via diffusion (extracellular to periplasm)
   Ethanol [cytosol] <=> Ethanol [extracellular]

64. acetaldehyde transport via diffusion (extracellular to periplasm)
   Acetaldehyde [cytosol] <=> Acetaldehyde [extracellular]

65. hydrogen transport via diffusion (extracellular to periplasm)
   H2 [cytosol] <=> H2 [extracellular]

66. D-lactate transport via proton symport (periplasm)
   H+ [extracellular] + D-Lactate [extracellular] <=> H+ [cytosol] + D-Lactate [cytosol]

67. (R)-Propane-1,2-diol transport via diffusion (extracellular to periplasm)
   (R)-1,2-Propanediol [cytosol] <=> (R)-1,2-Propanediol [extracellular]

68. h2s transport (periplasm)
   H2S [cytosol] <=> H2S [extracellular]

69. sulfite transport via diffusion (extracellular to periplasm)
   Sulfite [cytosol] <=> Sulfite [extracellular]

70. thiosulfate transport via diffusion (extracellular to periplasm)
   H2S2O3 [cytosol] <=> H2S2O3 [extracellular]

71. glycine transport in/out via proton symport, EC 2.A.3.1.-
   Glycine [extracellular] + H+ [extracellular] => Glycine [cytosol] + H+ [cytosol]

72. Aspartate-H+ symport
   L-Aspartate [extracellular] + H+ [extracellular] => L-Aspartate [cytosol] + H+ [cytosol]

73. ATP phosphohydrolase (polar-amino-acid-importing), EC 3.6.3.21
   H2O [cytosol] + ATP [cytosol] + L-Lysine [extracellular] => ADP [cytosol] + Phosphate [cytosol] + L-Lysine [cytosol] + H+ [cytosol]

74. Copper transport via ABC system
   H2O [cytosol] + ATP [cytosol] + Cu2+ [extracellular] => ADP [cytosol] + Phosphate [cytosol] + Cu2+ [cytosol] + H+ [cytosol]
   Genes: DDCNLE_03600 or DDCNLE_05090 or DDCNLE_05455 or DDCNLE_11100 or DDCNLE_13870

75. Copper-transporting ATPase, EC 3.6.3.-, 3.6.3.4, 3.A.3.-.-
   H2O [cytosol] + ATP [cytosol] + Cu2+ [cytosol] => ADP [cytosol] + Phosphate [cytosol] + Cu2+ [extracellular] + H+ [cytosol]
   Genes: DDCNLE_03600 or DDCNLE_05090 or DDCNLE_05455 or DDCNLE_11100 or DDCNLE_13870

76. iron (II) transport via ABC system
   H2O [cytosol] + ATP [cytosol] + Fe2+ [extracellular] => ADP [cytosol] + Phosphate [cytosol] + H+ [cytosol] + Fe2+ [cytosol]
   Genes: DDCNLE_05650

77. iron (II) transport via diffusion (extracellular to periplasm)
   Fe2+ [cytosol] <=> Fe2+ [extracellular]
   Genes: DDCNLE_05650 or DDCNLE_05650

Subsystem: Transport